nies144 (asaldivar93/haematococcus_lacustris): G_Propanoate metabolism
Organism: an organism or community that the file does not name
15 reactions and 1 gene.

1. ATP:propanoate phosphotransferase, chloroplast, EC 2.7.2.15
   ATP + Propionate (n-C3:0) <=> ADP + Propanoyl phosphate  (chloroplast)

2. propanoyl-CoA:phosphate propanoyltransferase, chloroplast, EC 2.3.1.222, 2.3.1.8
   Coenzyme A + Propanoyl phosphate => Phosphate + Propanoyl-CoA  (chloroplast)

3. ATP:propanoate phosphotransferase, mitochondria, EC 2.7.2.15
   ATP + Propionate (n-C3:0) <=> ADP + Propanoyl phosphate  (mitochondrion)

4. propanoyl-CoA:phosphate propanoyltransferase, mitochondria, EC 2.3.1.222, 2.3.1.8
   Coenzyme A + Propanoyl phosphate => Phosphate + Propanoyl-CoA  (mitochondrion)

5. Propionyl-CoA carboxylase, EC 6.4.1.3
   ATP + Bicarbonate + Propanoyl-CoA => ADP + Phosphate + mmcoa-S  (mitochondrion)

6. Methylmalonyl-CoA epimerase, EC 5.1.99.1
   mmcoa-R <=> mmcoa-S  (mitochondrion)

7. malonyl-CoA decarboxylase, EC 4.1.1.9
   Malonyl-CoA => Acetyl-CoA + CO2  (cytoplasm)

8. 3-oxopropionyl-CoA:NAD+ oxidoreductase
   H+ + Malonyl-CoA + Nicotinamide adenine dinucleotide phosphate - reduced <=> 3-oxopropionyl-CoA + H2O + Nicotinamide adenine dinucleotide phosphate  (cytoplasm)

9. 3-hydroxypropionyl-CoA:NADP+ oxidoreductase, EC 1.1.1.-
   3-oxopropionyl-CoA + H+ + Nicotinamide adenine dinucleotide phosphate - reduced <=> 3-Hydroxypropionyl-CoA + Nicotinamide adenine dinucleotide phosphate  (cytoplasm)

10. 3-hydroxyisobutyryl-CoA hydrolase, EC 3.1.2.4
   3-Hydroxypropionyl-CoA + H2O => 3-Hydroxypropanoate + Coenzyme A + H+  (cytoplasm)

11. 3-hydroxypropionate dehydrogenase, EC 1.1.1.59
   3-Hydroxypropanoate + Nicotinamide adenine dinucleotide <=> H+ + Nicotinamide adenine dinucleotide - reduced + Malonate semialdehyde  (cytoplasm)

12. propanoyl-CoA:formate C-propanoyltransferase, chloroplast, EC 2.3.1, 2.3.1.54
   2-Oxobutanoate + Coenzyme A => Formate + Propanoyl-CoA  (chloroplast)

13. propanoyl-CoA:formate C-propanoyltransferase, mitochondria, EC 2.3.1, 2.3.1.54
   2-Oxobutanoate + Coenzyme A => Formate + Propanoyl-CoA  (mitochondrion)

14. propanoyl-CoA:NADP+ 2-oxidoreductase, EC 1.3.1.-, 1.3.1.84
   Nicotinamide adenine dinucleotide phosphate + Propanoyl-CoA <=> H+ + Nicotinamide adenine dinucleotide phosphate - reduced + Propenoyl-CoA  (cytoplasm)
   Genes: GFH06166.1

15. Methylmalonyl-CoA mutase, EC 5.4.99.2
   mmcoa-R <=> Succinyl-CoA  (mitochondrion)